One subsystem of EMBL GEMs Alcaligenes faecalis ZD02, a genome-scale metabolic model of Alcaligenes faecalis ZD02: 3 reactions and 2 genes.
The model file names no subsystems; reactions are grouped by the subsystem or pathway that their identifiers have in BiGG, VMH, KEGG or MetaCyc, so a group may be only a fragment of its pathway.

reaction | equation | compartment | EC | gene rule | PMID
Decaprenyl synthase | Farnesyl diphosphate + 7 Isopentenyl diphosphate -> 7 Diphosphate + All trans Decaprenyl diphosphate | cytosol | 2.5.1.91 | uppS | -
Undecaprenyl-diphosphate synthase | Isopentenyl diphosphate + All trans Decaprenyl diphosphate -> Diphosphate + Undecaprenyl diphosphate | cytosol | - | uppS | -
2C-methyl-D-erythritol 2,4 cyclodiphosphate dehydratase | 2-C-methyl-D-erythritol 2,4-cyclodiphosphate + H+ -> 1-hydroxy-2-methyl-2-(E)-butenyl 4-diphosphate + H2O | cytosol | - | ispG | -

Subsystem: Polyprenyl Metabolism